One subsystem of AGORA2 Escherichia coli EC1862, a genome-scale metabolic model of Escherichia coli EC1862, version 2.01: 14 reactions and 19 genes.

1. Alanine Racemase, EC 5.1.1.1
   L-alanine <-> D-alanine  (cytosol)
   Genes: 1005547.3.1547.peg or 1005547.3.4831.peg

2. D-alanine--D-alanine ligase (EC 6.3.2.4)
   2 D-alanine + ATP -> ADP + D-Alanyl-D-alanine + H+ + phosphate  (cytosol)

3. D-Amino acid dehydrogenase, EC 1.4.99.1
   D-alanine + FAD + H2O -> FADH2 + Ammonium + Pyruvate  (cytosol)
   Genes: BE33_RS17635 or WP_001266908.1

4. N-Acetyl-L-Aspartate Amidohydrolase, EC 3.5.1.15
   N-acetyl-L-aspartate(2-) + H2O -> Acetate + L-aspartate  (cytosol)
   Genes: BE33_RS14575

5. Argininosuccinate Synthase, EC 6.3.4.5
   L-aspartate + ATP + L-citrulline -> AMP + N(omega)-(L-Arginino)succinate + H+ + Diphosphate  (cytosol)
   Genes: 1005547.3.3870_23.peg

6. Argininosuccinate Lyase, EC 4.3.2.1
   N(omega)-(L-Arginino)succinate <-> L-arginine + Fumarate  (cytosol)
   Genes: 1005547.3.1472_25.peg or 1005547.3.4727_26.peg

7. Asparagine Synthase (Glutamine-Hydrolysing), EC 6.3.5.4
   L-aspartate + ATP + L-glutamine + H2O -> AMP + L-asparagine + L-glutamate + H+ + Diphosphate  (cytosol)
   Genes: 1005547.3.695_11.peg

8. L Aspartate ammonia ligase ADP forming
   L-aspartate + ATP + Ammonium <-> ADP + L-asparagine + H+ + phosphate  (cytosol)
   Genes: BE33_RS07505

9. L-Asparagine:hydroxylamine gamma-aspartyltransferase
   L-asparagine + H+ + Hydroxylamine <-> L-Aspartylhydroxamate + Ammonium  (cytosol)
   Genes: WP_000785835.1

10. L-Asparagine Amidohydrolase / Cyanoamino Acid Metabolism / Nitrogen Metabolism Ec:3.5.1.1 Ec:3.5.1.38
   L-asparagine + H2O -> L-aspartate + Ammonium  (cytosol)
   Genes: 1005547.3.2172_16.peg or 1005547.3.3651_15.peg

11. asparagine synthetase, EC 6.3.1.1
   L-aspartate + ATP + Ammonium -> AMP + L-asparagine + H+ + Diphosphate  (cytosol)
   Genes: 1005547.3.4510.peg

12. L-aspartase, EC 4.3.1.1
   L-aspartate -> Fumarate + Ammonium  (cytosol)
   Genes: BE33_RS01575 or WP_000069437.1

13. Aspartate Transaminase, EC 2.6.1.1
   2-Oxoglutarate + L-aspartate <-> L-glutamate + Oxaloacetate  (cytosol)
   Genes: 1005547.3.1001.peg

14. threo-3-hydroxy-L-aspartate ammonia-lyase
   threo-3-Hydroxy-L-aspartate <-> Ammonium + Oxaloacetate  (cytosol)
   Genes: BE33_RS21470 or WP_000695037.1

Subsystem: Alanine and aspartate metabolism